Fructose and mannose metabolism in Escherichia coli (strain K12 / DH10B)
Subsystem of Path2Models BMID000000141304, a genome-scale metabolic model of Escherichia coli (strain K12 / DH10B). It holds 33 reactions and 35 genes.
The model assigns no subsystems; reactions are grouped by the KEGG pathway of their KEGG reaction, so a group may be only a fragment of its pathway. Arrows are two-way because the pipeline did not curate directions.

- D-fructofuranose 1,6-bisphosphate(4-) <=> D-glyceraldehyde 3-phosphate + glycerone phosphate in the intracellular. D-fructose-1,6-bisphosphate D-glyceraldehyde-3-phosphate-lyase (glycerone-phosphate-forming) (EC 4.1.2.13), encoded by ECDH10B_2250 or ECDH10B_3100.
- glycerone phosphate <=> D-glyceraldehyde 3-phosphate in the intracellular. D-glyceraldehyde-3-phosphate aldose-ketose-isomerase (EC 5.3.1.1), encoded by ECDH10B_4108.
- D-glyceraldehyde + glycerone phosphate <=> D-fructofuranose 1-phosphate(2-) in the intracellular. D-Fructose 1-phosphate D-glyceraldehyde-3-phosphate-lyase (EC 4.1.2.13), encoded by ECDH10B_2250 or ECDH10B_3100.
- 2 H(+) + Protein histidine + D-fructofuranose 1-phosphate(2-) <=> beta-D-fructofuranose + Protein N(pi)-phospho-L-histidine in the intracellular. Protein-N(pai)-phosphohistidine:sugar N(pai)-phosphotransferase (EC 2.7.1.69), encoded by ECDH10B_2324.
- 2 H(+) + Protein histidine + D-sorbitol-6-phosphate <=> D-mannitol + Protein N(pi)-phospho-L-histidine in the intracellular. Protein-N(pai)-phosphohistidine:sugar N(pai)-phosphotransferase (EC 2.7.1.69), encoded by ECDH10B_3780.
- 2 H(+) + D-mannopyranose 6-phosphate(2-) + Protein histidine <=> D-mannopyranose + Protein N(pi)-phospho-L-histidine in the intracellular. Protein-N(pai)-phosphohistidine:sugar N(pai)-phosphotransferase (EC 2.7.1.69), encoded by ECDH10B_1955 or ECDH10B_1956 or ECDH10B_1957.
- 2 H(+) + D-glucitol 6-phosphate + Protein histidine <=> D-glucitol + Protein N(pi)-phospho-L-histidine in the intracellular. Protein-N(pai)-phosphohistidine:sugar N(pai)-phosphotransferase (EC 2.7.1.69), encoded by ECDH10B_2870 or ECDH10B_2871 or ECDH10B_2872.
- H(+) + D-mannopyranose 6-phosphate(2-) + ADP <=> D-mannopyranose + ATP in the intracellular. ATP:D-mannose 6-phosphotransferase (EC 2.7.1.1, 2.7.1.7), encoded by ECDH10B_1955 or ECDH10B_1956 or ECDH10B_1957.
- alpha-D-glucose <=> beta-D-fructofuranose in the intracellular. alpha-D-Glucose aldose-ketose-isomerase (EC 5.3.1.5), encoded by ECDH10B_3746.
- H2O + beta-D-fructofuranose 2-phosphate(2-) <=> beta-D-fructofuranose + phosphate in the intracellular. D-Fructose 2-phosphate phosphatase (EC 3.1.3.-), encoded by ECDH10B_2455.
- H(+) + ADP + beta-D-fructofuranose 6-phosphate(2-) <=> beta-D-fructofuranose + ATP in the intracellular. ATP:D-fructose 6-phosphotransferase (EC 2.7.1.1, 2.7.1.4), encoded by ECDH10B_0351.
- H(+) + ADP + D-fructofuranose 1-phosphate(2-) <=> beta-D-fructofuranose + ATP in the intracellular. ATP:D-fructose 1-phosphotransferase (EC 2.7.1.3), encoded by ECDH10B_2324.
- H(+) + D-fructofuranose 1,6-bisphosphate(4-) + ADP <=> ATP + D-fructofuranose 1-phosphate(2-) in the intracellular. ATP:D-fructose-1-phosphate 6-phosphotransferase (EC 2.7.1.56), encoded by ECDH10B_2325.
- (S)-lactaldehyde + glycerone phosphate <=> L-rhamnulose 1-phosphate(2-) in the intracellular. L-Rhamnulose-1-phosphate lactaldehyde-lyase (EC 4.1.2.19), encoded by ECDH10B_4092.
- H(+) + L-rhamnulose 1-phosphate(2-) + ADP <=> L-rhamnulose + ATP in the intracellular. ATP:L-rhamnulose 1-phosphotransferase (EC 2.7.1.5), encoded by ECDH10B_4094.
- L-rhamnulose <=> L-rhamnopyranose in the intracellular. L-Rhamnose ketol-isomerase (EC 5.3.1.14), encoded by ECDH10B_4093.
- (S)-lactaldehyde + glycerone phosphate <=> L-fuculose 1-phosphate(2-) in the intracellular. L-Fuculose-1-phosphate lactaldehyde-lyase (EC 4.1.2.17), encoded by ECDH10B_2969.
- H(+) + L-fuculose 1-phosphate(2-) + ADP <=> L-fuculose + ATP in the intracellular. ATP:L-fuculose 1-phosphotransferase (EC 2.7.1.51), encoded by ECDH10B_2972.
- L-fuculose <=> L-fucose in the intracellular. L-fucose aldose-ketose-isomerase (EC 5.3.1.25, 5.3.1.3), encoded by ECDH10B_2971.
- H(+) + D-fructofuranose 1,6-bisphosphate(4-) + ADP <=> ATP + beta-D-fructofuranose 6-phosphate(2-) in the intracellular. ATP:D-fructose-6-phosphate 1-phosphotransferase (EC 2.7.1.11), encoded by ECDH10B_1861 or ECDH10B_4105 or ECDH10B_4114 or ECDH10B_4427.
- H2O + D-fructofuranose 1,6-bisphosphate(4-) <=> beta-D-fructofuranose 6-phosphate(2-) + phosphate in the intracellular. D-Fructose-1,6-bisphosphate 1-phosphohydrolase (EC 3.1.3.11), encoded by ECDH10B_4114 or ECDH10B_4427 or ECDH10B_1861 or ECDH10B_4105.
- H(+) + NADH(2-) + beta-D-fructofuranose 6-phosphate(2-) <=> NAD(+) + D-sorbitol-6-phosphate in the intracellular. D-Mannitol-1-phosphate:NAD+ 5-oxidoreductase (EC 1.1.1.140, 1.1.1.17), encoded by ECDH10B_3781.
- H(+) + NADH(2-) + beta-D-fructofuranose 6-phosphate(2-) <=> D-glucitol 6-phosphate + NAD(+) in the intracellular. D-sorbitol-6-phosphate:NAD 2-oxidoreductase (EC 1.1.1.140), encoded by ECDH10B_2873.
- beta-D-fructofuranose 6-phosphate(2-) <=> D-mannopyranose 6-phosphate(2-) in the intracellular. D-mannose-6-phosphate aldose-ketose-isomerase (EC 5.3.1.8), encoded by ECDH10B_1746.
- alpha-D-mannose 1-phosphate(2-) <=> D-mannopyranose 6-phosphate(2-) in the intracellular. D-mannose 6-phosphate 1,6-phosphomutase (EC 5.4.2.8), encoded by ECDH10B_2198.
- H(+) + D-fructofuranose 1,6-bisphosphate(4-) + phosphate <=> diphosphate(3-) + beta-D-fructofuranose 6-phosphate(2-) in the intracellular. diphosphate:D-fructose-6-phosphate 1-phosphotransferase (EC 2.7.1.90), encoded by ECDH10B_1861 or ECDH10B_4105 or ECDH10B_4114 or ECDH10B_4427.
- H(+) + GTP + alpha-D-mannose 1-phosphate(2-) <=> diphosphate(3-) + GDP-alpha-D-mannose in the intracellular. GTP:alpha-D-mannose-1-phosphate guanylyltransferase (EC 2.7.7.13), encoded by ECDH10B_2199.
- H2O + GDP-4-dehydro-6-deoxy-alpha-D-mannose(2-) <=> GDP-alpha-D-mannose in the intracellular. GDP-mannose 4,6-hydro-lyase (GDP-4-dehydro-6-deoxy-D-mannose-forming) (EC 4.2.1.47), encoded by ECDH10B_2203.
- H(+) + GDP-alpha-D-mannose + phosphate <=> H(+) + GDP(2-) + alpha-D-mannose 1-phosphate(2-) in the intracellular. GDP:D-mannose-1-phosphate guanylyltransferase (EC 2.7.7.22), encoded by ECDH10B_2199.
- H(+) + GDP-4-dehydro-6-deoxy-alpha-D-mannose(2-) + NADPH <=> GDP-beta-L-fucose(2-) + NADP(+) in the intracellular. GDP-L-fucose:NADP+ 4-oxidoreductase (3,5-epimerizing) (EC 1.1.1.271), encoded by ECDH10B_2202.
- pyruvate + (S)-lactaldehyde <=> 2-dehydro-3-deoxy-L-rhamnonate in the intracellular. R02261 (EC 4.1.2.-), encoded by ECDH10B_2405.
- H2O + 2-dehydro-3-deoxy-L-rhamnonate <=> L-rhamnonate in the intracellular. L-Rhamnonate hydro-lyase (EC 4.2.1.90), encoded by ECDH10B_2407.
- 2-(alpha-D-mannosyl)-D-glycerate + phosphate <=> 2-(alpha-D-mannosyl)-3-phosphonatoglycerate(3-) + H2O in the intracellular. alpha-D-mannosyl-3-phosphoglycerate phosphohydrolase (EC 3.1.3.70), encoded by ECDH10B_2097.

Genes: ECDH10B_2250, ECDH10B_3100, ECDH10B_4108, ECDH10B_1861, ECDH10B_4105, ECDH10B_4114, ECDH10B_4427, ECDH10B_2324, ECDH10B_3746, ECDH10B_2455, ECDH10B_3780, ECDH10B_1955, ECDH10B_1956, ECDH10B_1957, ECDH10B_0351, ECDH10B_3781, ECDH10B_1746, ECDH10B_2198, ECDH10B_2202, ECDH10B_2203, ECDH10B_2199, ECDH10B_2873, ECDH10B_2870, ECDH10B_2871, ECDH10B_2872, ECDH10B_2325, ECDH10B_4093, ECDH10B_4094, ECDH10B_4092, ECDH10B_2407, ECDH10B_2405, ECDH10B_2972, ECDH10B_2969, ECDH10B_2971, ECDH10B_2097